One subsystem of lane122s000603_bin.1.o (franciscozorrilla/soil_auxo), a genome-scale metabolic model of an organism or community that the file does not name: 4 reactions and 2 genes.
The model file names no subsystems; reactions are grouped by the subsystem or pathway that their identifiers have in BiGG, VMH, KEGG or MetaCyc, so a group may be only a fragment of its pathway.

1. Adenylate kinase (Inorganic triphosphate), EC 2.7.4.3
   AMP + Inorganic triphosphate ⇌ ADP + Diphosphate  (cytosol)
   Genes: k141_257491_flag_1_multi_3_0000_len_12929_23
   MetaNetX MNXR95451

2. CMP deaminase, EC 3.5.4.12
   CMP + H2O + H+ → Ammonium + UMP  (cytosol)
   Genes: k141_15534_flag_1_multi_3_2979_len_8970_2
   MetaNetX MNXR96803

3. Deoxyadenosine kinase
   ATP + Deoxyadenosine → ADP + DAMP + H+  (cytosol)

4. Purine-nucleoside phosphorylase (Xanthosine)
   Phosphate + Xanthosine ⇌ Alpha-D-Ribose 1-phosphate + Xanthine  (cytosol)

Subsystem: Nucleotide Metabolism